One subsystem of Lactobacillus hordei DSM 19519 (Tjmoutinho/Lactobacillus), a genome-scale metabolic model of Liquorilactobacillus hordei DSM 19519: 4 reactions and 4 genes.
The model file names no subsystems; reactions are grouped by the subsystem or pathway that their identifiers have in BiGG, VMH, KEGG or MetaCyc, so a group may be only a fragment of its pathway.

- H2O + Cys-Gly <=> Glycine + L-Cysteine in the cytosol. L-cysteinylglycine dipeptidase (EC 3.4.11.1, 3.4.11.2, 3.4.11.23), encoded by 1423759_._3_._peg_._2088 or 1423759_._3_._peg_._119.
- L-Glutamate + Cys-Gly => H2O + GSH in the cytosol. glutathione gamma-glutamylaminopeptidase (EC 2.3.2.2, 3.4.19.13), no gene assigned.
- H2O2 + 2 GSH => 2 H2O + Oxidized glutathione in the cytosol. Glutathione:hydrogen-peroxide oxidoreductase (EC 1.11.1.9), encoded by 1423759_._3_._peg_._337 or 1423759_._3_._peg_._337.
- 2 GSH + H2S2O3 <=> H+ + Sulfite + Oxidized glutathione + H2S in the cytosol. Thiosulfate:thiol sulfurtransferase (EC 2.8.1.3), encoded by 1423759_._3_._peg_._1705.

Subsystem: Glutathione metabolism